A KEGG organism pathway
Organism: Asticcacaulis sp. ZE23SCel15 (Prokaryotes > Bacteria > Alphaproteobacteria > Asticcacaulis) (part 4 of 7)
Derived from the reference map by orthology, which does not show that the pathway is active here.

[Reaction sequence 55 (genes listed for only part of it)]
5) Glutarate + 2-Oxoglutarate <=> (S)-2-Hydroxyglutarate + Succinate. Reaction R12216. No gene is listed for this step.
6) (S)-2-Hydroxyglutarate <=> 2-Oxoglutarate. Reaction R12217. No gene is listed for this step.
7) From the product of step 4: Glutarate <=> Glutaryl-CoA. Glutarate + Succinyl-CoA <=> Glutaryl-CoA + Succinate (R13035, EC 2.8.3.-). Catalysed by glutaryl-CoA transferase: Q1W73_02265.
8) Glutaryl-CoA <=> Crotonoyl-CoA. Glutaryl-CoA + Electron-transferring flavoprotein <=> Crotonoyl-CoA + Reduced electron-transferring flavoprotein + CO2 (R02488, EC 1.3.8.6). Catalysed by glutaryl-CoA dehydrogenase: Q1W73_02270, Q1W73_16955.
9) Crotonoyl-CoA <=> (S)-3-Hydroxybutanoyl-CoA. (S)-3-Hydroxybutanoyl-CoA <=> Crotonoyl-CoA + H2O (R03026, EC 4.2.1.17). Catalysed by 3-hydroxyacyl-CoA dehydrogenase / enoyl-CoA hydratase / 3-hydroxybutyryl-CoA epimerase: Q1W73_16325.
10) (S)-3-Hydroxybutanoyl-CoA <=> Acetoacetyl-CoA. (S)-3-Hydroxybutanoyl-CoA + NAD+ <=> Acetoacetyl-CoA + NADH + H+ (R01975, EC 1.1.1.35). Catalysed by 3-hydroxyacyl-CoA dehydrogenase / enoyl-CoA hydratase / 3-hydroxybutyryl-CoA epimerase: Q1W73_16325.
11) Acetoacetyl-CoA <=> Acetyl-CoA. 2 Acetyl-CoA <=> CoA + Acetoacetyl-CoA (R00238, EC 2.3.1.9). Catalysed by acetyl-CoA C-acetyltransferase: Q1W73_09335, Q1W73_16330.

[Reaction sequence 56 (genes listed for only part of it)]
1) L-Leucine <=> 4-Methyl-2-oxopentanoate. L-Leucine + 2-Oxoglutarate <=> 4-Methyl-2-oxopentanoate + L-Glutamate (R01090, EC 2.6.1.42). Catalysed by branched-chain amino acid aminotransferase: Q1W73_03425.
2) 4-Methyl-2-oxopentanoate + Enzyme N6-(lipoyl)lysine => [Dihydrolipoyllysine-residue (2-methylpropanoyl)transferase] S-(3-methylbutanoyl)dihydrolipoyllysine. Reaction R07601 then R07602. No gene is listed for this step.
3) [Dihydrolipoyllysine-residue (2-methylpropanoyl)transferase] S-(3-methylbutanoyl)dihydrolipoyllysine <=> 3-Methylbutanoyl-CoA + Enzyme N6-(dihydrolipoyl)lysine. Reaction R04097. No gene is listed for this step.
4) Enzyme N6-(dihydrolipoyl)lysine <=> Enzyme N6-(lipoyl)lysine. Reaction R07618 (lpdA), as in step 6 of reaction sequence 3.
5) From the product of step 3: 3-Methylbutanoyl-CoA <=> 3-Methylcrotonyl-CoA. 3-Methylbutanoyl-CoA + FAD <=> 3-Methylcrotonyl-CoA + FADH2 (R04095, EC 1.3.8.4). Catalysed by isovaleryl-CoA dehydrogenase: Q1W73_05090.
6) 3-Methylcrotonyl-CoA <=> 3-Methylglutaconyl-CoA. ATP + 3-Methylcrotonyl-CoA + HCO3- <=> ADP + Orthophosphate + 3-Methylglutaconyl-CoA (R04138, EC 6.4.1.4). Catalysed by 3-methylcrotonyl-CoA carboxylase alpha subunit: Q1W73_05085; 3-methylcrotonyl-CoA carboxylase beta subunit: Q1W73_05075.
7) 3-Methylglutaconyl-CoA <=> (S)-3-Hydroxy-3-methylglutaryl-CoA. (S)-3-Hydroxy-3-methylglutaryl-CoA <=> 3-Methylglutaconyl-CoA + H2O (R02085, EC 4.2.1.18). Catalysed by methylglutaconyl-CoA hydratase: Q1W73_05080.
8) (S)-3-Hydroxy-3-methylglutaryl-CoA <=> Acetoacetate. (S)-3-Hydroxy-3-methylglutaryl-CoA <=> Acetyl-CoA + Acetoacetate (R01360, EC 4.1.3.4). Catalysed by hydroxymethylglutaryl-CoA lyase: Q1W73_05095.

[Reaction sequence 57 (genes listed for only part of it)]
1) Sulfur-carrier protein <=> Adenylyl-[sulfur-carrier protein]. Reaction R07459. No gene is listed for this step.
2) Adenylyl-[sulfur-carrier protein] <=> Thiocarboxy-[sulfur-carrier protein]. Reaction R07461. No gene is listed for this step.
3) New starting compound: Glycine <=> Iminoglycine. Glycine + Oxygen <=> Iminoglycine + Hydrogen peroxide (R07463, EC 1.4.3.19). Catalysed by glycine oxidase: Q1W73_10720.
4) 1-Deoxy-D-xylulose 5-phosphate + Iminoglycine + Thiocarboxy-[sulfur-carrier protein] <=> 2-[(2R,5Z)-2-Carboxy-4-methylthiazol-5(2H)-ylidene]ethyl phosphate. 1-Deoxy-D-xylulose 5-phosphate + Iminoglycine + Thiocarboxy-[sulfur-carrier protein] <=> 2-[(2R,5Z)-2-Carboxy-4-methylthiazol-5(2H)-ylidene]ethyl phosphate + Sulfur-carrier protein + 2 H2O (R10247, EC 2.8.1.10). Catalysed by thiazole synthase: Q1W73_11960.
5) 2-[(2R,5Z)-2-Carboxy-4-methylthiazol-5(2H)-ylidene]ethyl phosphate <=> 2-(2-Carboxy-4-methylthiazol-5-yl)ethyl phosphate. Reaction R09977. No gene is listed for this step.
6) New starting compound: Aminoimidazole ribotide <=> 4-Amino-2-methyl-5-(phosphooxymethyl)pyrimidine. Aminoimidazole ribotide + S-Adenosyl-L-methionine <=> 4-Amino-2-methyl-5-(phosphooxymethyl)pyrimidine + 5'-Deoxyadenosine + L-Methionine + Formate + CO (R03472, EC 4.1.99.17). Catalysed by phosphomethylpyrimidine synthase: thiC (Q1W73_15555).
7) 4-Amino-2-methyl-5-(phosphooxymethyl)pyrimidine <=> 4-Amino-5-hydroxymethyl-2-methylpyrimidine diphosphate. ATP + 4-Amino-2-methyl-5-(phosphooxymethyl)pyrimidine <=> ADP + 4-Amino-5-hydroxymethyl-2-methylpyrimidine diphosphate (R04509, EC 2.7.4.7). Catalysed by hydroxymethylpyrimidine/phosphomethylpyrimidine kinase: thiD (Q1W73_05980).
8) 4-Amino-5-hydroxymethyl-2-methylpyrimidine diphosphate + 2-(2-Carboxy-4-methylthiazol-5-yl)ethyl phosphate <=> Thiamin monophosphate. 4-Amino-5-hydroxymethyl-2-methylpyrimidine diphosphate + 2-(2-Carboxy-4-methylthiazol-5-yl)ethyl phosphate <=> Thiamin monophosphate + Diphosphate + CO2 (R10712, EC 2.5.1.3). Catalysed by thiamine-phosphate pyrophosphorylase: thiE (Q1W73_00630), Q1W73_04690.
9) Thiamin monophosphate <=> Thiamin diphosphate. ATP + Thiamin monophosphate <=> ADP + Thiamin diphosphate (R00617, EC 2.7.4.16). Catalysed by thiamine-monophosphate kinase: thiL (Q1W73_12515).

[Reaction sequence 58 (genes listed for only part of it)]
1) L-Glutamine <=> Carbamoyl phosphate. 2 ATP + L-Glutamine + HCO3- + H2O <=> 2 ADP + Orthophosphate + L-Glutamate + Carbamoyl phosphate (R00575, EC 6.3.5.5). Catalysed by carbamoyl-phosphate synthase large subunit: carB (Q1W73_08885); carbamoyl-phosphate synthase small subunit: carA (Q1W73_08895).
2) Carbamoyl phosphate <=> N-Carbamoyl-L-aspartate. Reaction R01397. No gene is listed for this step.
3) N-Carbamoyl-L-aspartate <=> (S)-Dihydroorotate. (S)-Dihydroorotate + H2O <=> N-Carbamoyl-L-aspartate (R01993, EC 3.5.2.3). Catalysed by dihydroorotase: Q1W73_14715, pyrC (Q1W73_16735).
4) (S)-Dihydroorotate <=> Orotate. (S)-Dihydroorotate + Quinone <=> Orotate + Hydroquinone (R01868, EC 1.3.5.2). Catalysed by dihydroorotate dehydrogenase: Q1W73_09685.
5) Orotate + 5-Phospho-alpha-D-ribose 1-diphosphate <=> Orotidine 5'-phosphate. Orotidine 5'-phosphate + Diphosphate <=> Orotate + 5-Phospho-alpha-D-ribose 1-diphosphate (R01870, EC 2.4.2.10). Catalysed by orotate phosphoribosyltransferase: pyrE (Q1W73_12380).
6) Orotidine 5'-phosphate <=> UMP. Orotidine 5'-phosphate <=> UMP + CO2 (R00965, EC 4.1.1.23). Catalysed by orotidine-5'-phosphate decarboxylase: pyrF (Q1W73_04605).

[Reaction sequence 59 (genes listed for only part of it)]
1) D-Erythrose 4-phosphate <=> 4-Phospho-D-erythronate. Reaction R01825. No gene is listed for this step.
2) 4-Phospho-D-erythronate <=> 2-Oxo-3-hydroxy-4-phosphobutanoate. Reaction R04210. No gene is listed for this step.
3) 2-Oxo-3-hydroxy-4-phosphobutanoate <=> O-Phospho-4-hydroxy-L-threonine. O-Phospho-4-hydroxy-L-threonine + 2-Oxoglutarate <=> 2-Oxo-3-hydroxy-4-phosphobutanoate + L-Glutamate (R05085, EC 2.6.1.52). Catalysed by phosphoserine aminotransferase: Q1W73_05995.
4) O-Phospho-4-hydroxy-L-threonine <=> 2-Amino-3-oxo-4-phosphonooxybutyrate. O-Phospho-4-hydroxy-L-threonine + NAD+ <=> 2-Amino-3-oxo-4-phosphonooxybutyrate + NADH + H+ (R05681, EC 1.1.1.262). Catalysed by 4-hydroxythreonine-4-phosphate dehydrogenase: pdxA (Q1W73_11815).
5) 2-Amino-3-oxo-4-phosphonooxybutyrate <=> 3-Amino-2-oxopropyl phosphate. 2-Amino-3-oxo-4-phosphonooxybutyrate <=> 3-Amino-2-oxopropyl phosphate + CO2 (R07406, EC 1.1.1.262). Catalysed by 4-hydroxythreonine-4-phosphate dehydrogenase: pdxA.
6) 3-Amino-2-oxopropyl phosphate <=> Pyridoxine phosphate. 3-Amino-2-oxopropyl phosphate + 1-Deoxy-D-xylulose 5-phosphate <=> Pyridoxine phosphate + Orthophosphate + 2 H2O (R05838, EC 2.6.99.2). Catalysed by pyridoxine 5-phosphate synthase: Q1W73_12385.
7) Pyridoxine phosphate <=> Pyridoxal phosphate. Pyridoxine phosphate + Oxygen <=> Hydrogen peroxide + Pyridoxal phosphate (R00278, EC 1.4.3.5). Catalysed by pyridoxamine 5'-phosphate oxidase: pdxH (Q1W73_12650).

[Reaction sequence 60 (genes listed for only part of it)]
1) Oxaloacetate + Propanoyl-CoA <=> 2-Methylcitrate. Reaction R00931. No gene is listed for this step.
2) 2-Methylcitrate <=> 2-Methyl-trans-aconitate. Reaction R11263. No gene is listed for this step.
3) 2-Methyl-trans-aconitate <=> (Z)-But-2-ene-1,2,3-tricarboxylate. Reaction R11264. No gene is listed for this step.
4) (Z)-But-2-ene-1,2,3-tricarboxylate <=> (2S,3R)-3-Hydroxybutane-1,2,3-tricarboxylate. (2S,3R)-3-Hydroxybutane-1,2,3-tricarboxylate <=> (Z)-But-2-ene-1,2,3-tricarboxylate + H2O (R04425, EC 4.2.1.99). Catalysed by aconitate hydratase 2 / 2-methylisocitrate dehydratase: acnB; aconitate hydratase A / 2-methylisocitrate dehydratase: acnA.
5) (2S,3R)-3-Hydroxybutane-1,2,3-tricarboxylate <=> Succinate. (2S,3R)-3-Hydroxybutane-1,2,3-tricarboxylate <=> Pyruvate + Succinate (R00409, EC 4.1.3.30). Catalysed by isocitrate/methylisocitrate lyase: aceA.
6) Succinate <=> Fumarate. Reaction R02164 (sdhA, Q1W73_04135, sdhC, sdhD), as in step 8 of reaction sequence 3.
7) Fumarate <=> (S)-Malate. Reaction R01082 (fumC), as in step 9 of reaction sequence 3.
8) (S)-Malate <=> Oxaloacetate. Reaction R00342 (mdh), as in step 10 of reaction sequence 3.

[Reaction sequence 61 (genes listed for only part of it)]
1) D-Glucose 1-phosphate <=> UDP-glucose. Reaction R00289 (Q1W73_06220), as in step 3 of reaction sequence 35.
2) UDP-glucose <=> UDP-glucuronate. Reaction R00286 (Q1W73_06235), as in step 1 of reaction sequence 44.
3) UDP-glucuronate <=> beta-D-Glucuronoside. Reaction R01383. No gene is listed for this step.
4) beta-D-Glucuronoside <=> D-Glucuronate. H2O + beta-D-Glucuronoside <=> D-Glucuronate + Alcohol (R01478, EC 3.2.1.31). Catalysed by beta-glucuronidase: Q1W73_02880.
5) D-Glucuronate <=> L-Gulonate. Reaction R01481. No gene is listed for this step.
6) L-Gulonate <=> L-Gulono-1,4-lactone. L-Gulono-1,4-lactone + H2O <=> L-Gulonate (R02933, EC 3.1.1.17). Catalysed by gluconolactonase: Q1W73_10630.
7) L-Gulono-1,4-lactone => Ascorbate. Reaction R03184 then R00647 or R10053. No gene is listed for this step.

[Reaction sequence 62 (genes listed for only part of it)]
1) L-Tyrosine <=> 3-(4-Hydroxyphenyl)pyruvate. L-Tyrosine + 2-Oxoglutarate <=> 3-(4-Hydroxyphenyl)pyruvate + L-Glutamate (R00734, EC 2.6.1.1, 2.6.1.57, 2.6.1.9). Catalysed by aspartate aminotransferase: Q1W73_09610; histidinol-phosphate aminotransferase: Q1W73_07070, hisC; aromatic-amino-acid transaminase: Q1W73_14905.
2) 3-(4-Hydroxyphenyl)pyruvate <=> Homogentisate. 3-(4-Hydroxyphenyl)pyruvate + Oxygen <=> Homogentisate + CO2 (R02521, EC 1.13.11.27). Catalysed by 4-hydroxyphenylpyruvate dioxygenase: hppD (Q1W73_04915).
3) Homogentisate <=> 4-Maleylacetoacetate. Homogentisate + Oxygen <=> 4-Maleylacetoacetate (R02519, EC 1.13.11.5). Catalysed by homogentisate 1,2-dioxygenase: hmgA (Q1W73_04910).
4) 4-Maleylacetoacetate <=> 4-Fumarylacetoacetate. Reaction R03181. No gene is listed for this step.
5) 4-Fumarylacetoacetate <=> Acetoacetate + Fumarate. Acetoacetate + Fumarate <=> 4-Fumarylacetoacetate + H2O (R01364, EC 3.7.1.2). Catalysed by fumarylacetoacetase: fahA (Q1W73_04905).

[Reaction sequence 63 (genes listed for only part of it)]
1) L-Valine <=> 3-Methyl-2-oxobutanoic acid. Reaction R01214 (Q1W73_03425), as in step 5 of reaction sequence 46.
2) 3-Methyl-2-oxobutanoic acid <=> 2-Dehydropantoate. 5,10-Methylenetetrahydrofolate + 3-Methyl-2-oxobutanoic acid + H2O <=> Tetrahydrofolate + 2-Dehydropantoate (R01226, EC 2.1.2.11). Catalysed by 3-methyl-2-oxobutanoate hydroxymethyltransferase: panB (Q1W73_11690).
3) 2-Dehydropantoate <=> (R)-Pantoate. Reaction R02472. No gene is listed for this step.
4) New starting compound: L-Aspartate <=> beta-Alanine. L-Aspartate <=> beta-Alanine + CO2 (R00489, EC 4.1.1.11). Catalysed by aspartate 1-decarboxylase: Q1W73_02760.
5) (R)-Pantoate + beta-Alanine <=> Pantothenate. ATP + (R)-Pantoate + beta-Alanine <=> AMP + Diphosphate + Pantothenate (R02473, EC 6.3.2.1). Catalysed by pantoate--beta-alanine ligase: panC (Q1W73_15625).

[Reaction sequence 64 (genes listed for only part of it)]
1) D-Galactonate <=> 2-Dehydro-3-deoxy-D-galactonate. Reaction R03033. No gene is listed for this step.
2) 2-Dehydro-3-deoxy-D-galactonate <=> 2-Dehydro-3-deoxy-6-phospho-D-galactonate. ATP + 2-Dehydro-3-deoxy-D-galactonate <=> ADP + 2-Dehydro-3-deoxy-6-phospho-D-galactonate (R03387, EC 2.7.1.58). Catalysed by 2-dehydro-3-deoxygalactonokinase: Q1W73_16340.
3) 2-Dehydro-3-deoxy-6-phospho-D-galactonate <=> D-Glyceraldehyde 3-phosphate. 2-Dehydro-3-deoxy-6-phospho-D-galactonate <=> Pyruvate + D-Glyceraldehyde 3-phosphate (R01064, EC 4.1.2.21). Catalysed by 2-dehydro-3-deoxyphosphogalactonate aldolase: Q1W73_16345.
4) D-Glyceraldehyde 3-phosphate <=> 3-Phospho-D-glyceroyl phosphate. Reaction R01061 (gap), as in step 2 of reaction sequence 14.
5) 3-Phospho-D-glyceroyl phosphate <=> 3-Phospho-D-glycerate. Reaction R01512 (Q1W73_08935), as in step 3 of reaction sequence 14.

[Reaction sequence 65 (genes listed for only part of it)]
1) D-Galacturonate <=> D-Tagaturonate (R01983, EC 5.3.1.12). Catalysed by glucuronate isomerase: uxaC.
2) D-Tagaturonate <=> D-Altronate. Reaction R02555. No gene is listed for this step.
3) D-Altronate <=> 2-Dehydro-3-deoxy-D-gluconate. D-Altronate <=> 2-Dehydro-3-deoxy-D-gluconate + H2O (R01540, EC 4.2.1.7). Catalysed by altronate dehydratase large subunit: Q1W73_07890.
4) 2-Dehydro-3-deoxy-D-gluconate <=> 2-Dehydro-3-deoxy-6-phospho-D-gluconate. Reaction R01541 (Q1W73_03650), as in step 4 of reaction sequence 20.
5) 2-Dehydro-3-deoxy-6-phospho-D-gluconate <=> Pyruvate + D-Glyceraldehyde 3-phosphate. Reaction R05605 (Q1W73_01460), as in step 5 of reaction sequence 20.

[Reaction sequence 66 (genes listed for only part of it)]
1) L-Glutamate <=> 4-Aminobutanoate. Reaction R00261. No gene is listed for this step.
2) 4-Aminobutanoate <=> Succinate semialdehyde. 4-Aminobutanoate + 2-Oxoglutarate <=> Succinate semialdehyde + L-Glutamate (R01648, EC 2.6.1.19). Catalysed by 4-aminobutyrate aminotransferase / (S)-3-amino-2-methylpropionate transaminase / 5-aminovalerate transaminase: gabT.
3) Succinate semialdehyde <=> Succinate. Succinate semialdehyde + NAD+ + H2O <=> Succinate + NADH + H+ (R00713, EC 1.2.1.16). Catalysed by succinate-semialdehyde dehydrogenase / glutarate-semialdehyde dehydrogenase: Q1W73_07300, Q1W73_16970. Alternatively: Succinate semialdehyde + NADP+ + H2O <=> Succinate + NADPH + H+ (R00714, EC 1.2.1.16, 1.2.1.79). Catalysed by succinate-semialdehyde dehydrogenase / glutarate-semialdehyde dehydrogenase: Q1W73_07300, Q1W73_16970.

[Reaction sequence 67 (genes listed for only part of it)]
1) L-Methionine <=> S-Adenosyl-L-methionine. Orthophosphate + Diphosphate + S-Adenosyl-L-methionine <=> ATP + L-Methionine + H2O (R00177, EC 2.5.1.6). Catalysed by S-adenosylmethionine synthetase: metK (Q1W73_05320).
2) S-Adenosyl-L-methionine <=> S-Adenosyl-L-homocysteine. S-Adenosyl-L-methionine + DNA cytosine <=> S-Adenosyl-L-homocysteine + 5-Methylcytosine in DNA (R04858, EC 2.1.1.37). Catalysed by DNA (cytosine-5)-methyltransferase 1: Q1W73_16560.
3) S-Adenosyl-L-homocysteine <=> L-Homocysteine. S-Adenosyl-L-homocysteine + H2O <=> Adenosine + L-Homocysteine (R00192, EC 3.13.2.1). Catalysed by adenosylhomocysteinase: ahcY (Q1W73_06455).
4) L-Serine + L-Homocysteine <=> L-Cystathionine. Reaction R01290. No gene is listed for this step.

[Reaction sequence 68 (genes listed for only part of it)]
1) Putrescine <=> gamma-L-Glutamylputrescine. Reaction R07414. No gene is listed for this step.
2) gamma-L-Glutamylputrescine <=> gamma-Glutamyl-gamma-aminobutyraldehyde. gamma-L-Glutamylputrescine + H2O + Oxygen <=> gamma-Glutamyl-gamma-aminobutyraldehyde + Ammonia + Hydrogen peroxide (R07415, EC 1.4.3.-). Catalysed by gamma-glutamylputrescine oxidase: Q1W73_07780.
3) gamma-Glutamyl-gamma-aminobutyraldehyde <=> 4-(L-gamma-Glutamylamino)butanoate. gamma-Glutamyl-gamma-aminobutyraldehyde + NAD+ + H2O <=> 4-(L-gamma-Glutamylamino)butanoate + NADH + H+ (R07417, EC 1.2.1.99). Catalysed by 4-(gamma-glutamylamino)butanal dehydrogenase: Q1W73_07295. Alternatively: gamma-Glutamyl-gamma-aminobutyraldehyde + NADP+ + H2O <=> 4-(L-gamma-Glutamylamino)butanoate + NADPH + H+ (R07418, EC 1.2.1.99). Catalysed by 4-(gamma-glutamylamino)butanal dehydrogenase: Q1W73_07295.
4) 4-(L-gamma-Glutamylamino)butanoate <=> 4-Aminobutanoate. Reaction R07419. No gene is listed for this step.

[Reaction sequence 69 (genes listed for only part of it)]
1) Tetrahydrofolate <=> 5,10-Methylenetetrahydrofolate. 5,10-Methylenetetrahydrofolate + Glycine + H2O <=> Tetrahydrofolate + L-Serine (R00945, EC 2.1.2.1). Catalysed by glycine hydroxymethyltransferase: glyA (Q1W73_12480).
2) 5,10-Methylenetetrahydrofolate <=> 5,10-Methenyltetrahydrofolate. 5,10-Methylenetetrahydrofolate + NADP+ <=> 5,10-Methenyltetrahydrofolate + NADPH (R01220, EC 1.5.1.5). Catalysed by methylenetetrahydrofolate dehydrogenase (NADP+) / methenyltetrahydrofolate cyclohydrolase: folD (Q1W73_14825).
3) 5,10-Methenyltetrahydrofolate <=> 10-Formyltetrahydrofolate. 5,10-Methenyltetrahydrofolate + H2O <=> 10-Formyltetrahydrofolate + H+ (R01655, EC 3.5.4.9). Catalysed by methylenetetrahydrofolate dehydrogenase (NADP+) / methenyltetrahydrofolate cyclohydrolase: folD.
4) 10-Formyltetrahydrofolate <=> Tetrahydrofolate. Reaction R00943. No gene is listed for this step.

[Reaction sequence 70 (genes listed for only part of it)]
1) Pyruvate <=> (R)-2-Methylmalate. Reaction R07399. No gene is listed for this step.
2) (R)-2-Methylmalate <=> 2-Methylmaleate. (R)-2-Methylmalate <=> 2-Methylmaleate + H2O (R03896, EC 4.2.1.35). Catalysed by 3-isopropylmalate/(R)-2-methylmalate dehydratase large subunit: leuC; 3-isopropylmalate/(R)-2-methylmalate dehydratase small subunit: leuD.
3) 2-Methylmaleate <=> D-erythro-3-Methylmalate. 2-Methylmaleate + H2O <=> D-erythro-3-Methylmalate (R03898, EC 4.2.1.35). Catalysed by 3-isopropylmalate/(R)-2-methylmalate dehydratase large subunit: leuC; 3-isopropylmalate/(R)-2-methylmalate dehydratase small subunit: leuD.
4) D-erythro-3-Methylmalate <=> 2-Oxobutanoate. 2-Oxobutanoate + CO2 + NADH + H+ <=> D-erythro-3-Methylmalate + NAD+ (R00994, EC 1.1.1.85). Catalysed by 3-isopropylmalate dehydrogenase: leuB.

[Reaction sequence 71 (genes listed for only part of it)]
1) Hydroxyproline <=> cis-4-Hydroxy-D-proline (R03296, EC 5.1.1.8). Catalysed by 4-hydroxyproline epimerase: Q1W73_00400.
2) cis-4-Hydroxy-D-proline <=> 1-Pyrroline-4-hydroxy-2-carboxylate. Reaction R11428. No gene is listed for this step.
3) 1-Pyrroline-4-hydroxy-2-carboxylate <=> 2,5-Dioxopentanoate. 1-Pyrroline-4-hydroxy-2-carboxylate + H2O <=> 2,5-Dioxopentanoate + Ammonia (R02280, EC 3.5.4.22). Catalysed by 1-pyrroline-4-hydroxy-2-carboxylate deaminase: Q1W73_00395.
4) 2,5-Dioxopentanoate <=> 2-Oxoglutarate. 2,5-Dioxopentanoate + NADP+ + H2O <=> 2-Oxoglutarate + NADPH + H+ (R00264, EC 1.2.1.26). Catalysed by 2,5-dioxopentanoate dehydrogenase: Q1W73_00285.

[Reaction sequence 72 (genes listed for only part of it)]
1) GMP <=> Guanosine. GMP + H2O <=> Guanosine + Orthophosphate (R01227, EC 3.1.3.5). Catalysed by 5'/3'-nucleotidase: surE.
2) Guanosine <=> Guanine. Guanosine + Orthophosphate <=> Guanine + alpha-D-Ribose 1-phosphate (R02147, EC 2.4.2.1). Catalysed by purine-nucleoside/S-methyl-5'-thioadenosine phosphorylase / adenosine deaminase: pgeF.
3) Guanine <=> Xanthine. Reaction R01676. No gene is listed for this step.
4) Xanthine <=> Urate. Reaction R02103 (paoC, Q1W73_03310, paoA), as in step 7 of reaction sequence 16.

[Reaction sequence 73 (genes listed for only part of it)]
1) 5-(2-Hydroxyethyl)-4-methylthiazole <=> 4-Methyl-5-(2-phosphooxyethyl)thiazole. Reaction R04448. No gene is listed for this step.
2) New starting compound: 4-Amino-5-hydroxymethyl-2-methylpyrimidine <=> 4-Amino-2-methyl-5-(phosphooxymethyl)pyrimidine. ATP + 4-Amino-5-hydroxymethyl-2-methylpyrimidine <=> ADP + 4-Amino-2-methyl-5-(phosphooxymethyl)pyrimidine (R03471, EC 2.7.1.49). Catalysed by hydroxymethylpyrimidine/phosphomethylpyrimidine kinase: thiD.
3) 4-Amino-2-methyl-5-(phosphooxymethyl)pyrimidine <=> 4-Amino-5-hydroxymethyl-2-methylpyrimidine diphosphate. Reaction R04509 (thiD), as in step 7 of reaction sequence 57.
4) 4-Amino-5-hydroxymethyl-2-methylpyrimidine diphosphate + 4-Methyl-5-(2-phosphooxyethyl)thiazole <=> Thiamin monophosphate. 4-Amino-5-hydroxymethyl-2-methylpyrimidine diphosphate + 4-Methyl-5-(2-phosphooxyethyl)thiazole <=> Diphosphate + Thiamin monophosphate (R03223, EC 2.5.1.3). Catalysed by thiamine-phosphate pyrophosphorylase: thiE, Q1W73_04690.

[Reaction sequence 74 (genes listed for only part of it)]
1) 1,6-Anhydro-N-acetyl-beta-muramate <=> N-Acetylmuramic acid 6-phosphate. ATP + 1,6-Anhydro-N-acetyl-beta-muramate + H2O <=> ADP + N-Acetylmuramic acid 6-phosphate (R12755, EC 2.7.1.170). Catalysed by anhydro-N-acetylmuramic acid kinase: Q1W73_12030.
2) N-Acetylmuramic acid 6-phosphate <=> N-Acetylmuramate. Reaction R11785. No gene is listed for this step.
3) N-Acetylmuramate <=> N-Acetylmuramic acid alpha-1-phosphate. N-Acetylmuramate + ATP <=> N-Acetylmuramic acid alpha-1-phosphate + ADP (R11024, EC 2.7.1.221). Catalysed by N-acetylmuramate 1-kinase: Q1W73_04380.
4) N-Acetylmuramic acid alpha-1-phosphate <=> UDP-N-acetylmuramate. N-Acetylmuramic acid alpha-1-phosphate + UTP <=> UDP-N-acetylmuramate + Diphosphate (R11025, EC 2.7.7.99). Catalysed by N-acetyl-alpha-D-muramate 1-phosphate uridylyltransferase: Q1W73_04375.

[Reaction sequence 75 (genes listed for only part of it)]
1) 3-Phospho-D-glycerate <=> 3-Phosphonooxypyruvate. 3-Phospho-D-glycerate + NAD+ <=> 3-Phosphonooxypyruvate + NADH + H+ (R01513, EC 1.1.1.95). Catalysed by D-3-phosphoglycerate dehydrogenase / 2-oxoglutarate reductase: serA (Q1W73_03675).
2) 3-Phosphonooxypyruvate <=> O-Phospho-L-serine. O-Phospho-L-serine + 2-Oxoglutarate <=> 3-Phosphonooxypyruvate + L-Glutamate (R04173, EC 2.6.1.52). Catalysed by phosphoserine aminotransferase: Q1W73_05995.
3) O-Phospho-L-serine <=> L-Serine. Reaction R00582. No gene is listed for this step.

[Reaction sequence 76 (genes listed for only part of it)]
1) Chorismate <=> Prephenate. Reaction R01715. No gene is listed for this step.
2) Prephenate <=> Phenylpyruvate. Prephenate <=> Phenylpyruvate + H2O + CO2 (R01373, EC 4.2.1.51). Catalysed by prephenate dehydratase: Q1W73_02620.
3) Phenylpyruvate <=> L-Phenylalanine. L-Phenylalanine + 2-Oxoglutarate <=> Phenylpyruvate + L-Glutamate (R00694, EC 2.6.1.1, 2.6.1.57, 2.6.1.9). Catalysed by aspartate aminotransferase: Q1W73_09610; histidinol-phosphate aminotransferase: Q1W73_07070, hisC; aromatic-amino-acid transaminase: Q1W73_14905.

[Reaction sequence 77 (genes listed for only part of it)]
1) Dimethylallyl diphosphate + Isopentenyl diphosphate <=> Geranyl diphosphate. Dimethylallyl diphosphate + Isopentenyl diphosphate <=> Diphosphate + Geranyl diphosphate (R01658, EC 2.5.1.1). Catalysed by farnesyl diphosphate synthase: Q1W73_09490.
2) Geranyl diphosphate + Isopentenyl diphosphate <=> trans,trans-Farnesyl diphosphate. Geranyl diphosphate + Isopentenyl diphosphate <=> Diphosphate + trans,trans-Farnesyl diphosphate (R02003, EC 2.5.1.10). Catalysed by farnesyl diphosphate synthase: Q1W73_09490.
3) trans,trans-Farnesyl diphosphate + Isopentenyl diphosphate <=> Geranylgeranyl diphosphate. Reaction R02061. No gene is listed for this step.

[Reaction sequence 78 (genes listed for only part of it)]
1) D-Ribulose 5-phosphate <=> D-Arabinose 5-phosphate. D-Arabinose 5-phosphate <=> D-Ribulose 5-phosphate (R01530, EC 5.3.1.13). Catalysed by arabinose-5-phosphate isomerase: Q1W73_05960.
2) D-Arabinose 5-phosphate <=> 3-Deoxy-D-manno-octulosonate 8-phosphate. Reaction R03254. No gene is listed for this step.
3) 3-Deoxy-D-manno-octulosonate 8-phosphate <=> 3-Deoxy-D-manno-octulosonate. Reaction R03350. No gene is listed for this step.
4) 3-Deoxy-D-manno-octulosonate <=> CMP-3-deoxy-D-manno-octulosonate. CTP + 3-Deoxy-D-manno-octulosonate <=> Diphosphate + CMP-3-deoxy-D-manno-octulosonate (R03351, EC 2.7.7.38). Catalysed by 3-deoxy-manno-octulosonate cytidylyltransferase (CMP-KDO synthetase): Q1W73_02625.

[Reaction sequence 79 (genes listed for only part of it)]
1) D-Galactose <=> alpha-D-Galactose (R10619, EC 5.1.3.3). Catalysed by aldose 1-epimerase: Q1W73_07875, Q1W73_09535.
2) alpha-D-Galactose <=> alpha-D-Galactose 1-phosphate. Reaction R01092. No gene is listed for this step.
3) alpha-D-Galactose 1-phosphate + UDP-glucose <=> UDP-alpha-D-galactose + D-Glucose 1-phosphate. Reaction R00955. No gene is listed for this step.
4) UDP-alpha-D-galactose <=> UDP-glucose. UDP-glucose <=> UDP-alpha-D-galactose (R00291, EC 5.1.3.2). Catalysed by UDP-glucose 4-epimerase: galE (Q1W73_06225).

[Further reactions]
* trans-Hexadec-2-enoyl-CoA <=> (S)-3-Hydroxyhexadecanoyl-CoA. (S)-3-Hydroxyhexadecanoyl-CoA <=> trans-Hexadec-2-enoyl-CoA + H2O (R04738, EC 4.2.1.17). Catalysed by 3-hydroxyacyl-CoA dehydrogenase / enoyl-CoA hydratase / 3-hydroxybutyryl-CoA epimerase: Q1W73_16325.
* (S)-3-Hydroxyhexadecanoyl-CoA <=> 3-Oxopalmitoyl-CoA. (S)-3-Hydroxyhexadecanoyl-CoA + NAD+ <=> 3-Oxopalmitoyl-CoA + NADH + H+ (R04737, EC 1.1.1.35). Catalysed by 3-hydroxyacyl-CoA dehydrogenase / enoyl-CoA hydratase / 3-hydroxybutyryl-CoA epimerase: Q1W73_16325.
* trans-Tetradec-2-enoyl-CoA <=> (S)-3-Hydroxytetradecanoyl-CoA. (S)-3-Hydroxytetradecanoyl-CoA <=> trans-Tetradec-2-enoyl-CoA + H2O (R04740, EC 4.2.1.17). Catalysed by 3-hydroxyacyl-CoA dehydrogenase / enoyl-CoA hydratase / 3-hydroxybutyryl-CoA epimerase: Q1W73_16325.
* (S)-3-Hydroxytetradecanoyl-CoA <=> 3-Oxotetradecanoyl-CoA. (S)-3-Hydroxytetradecanoyl-CoA + NAD+ <=> 3-Oxotetradecanoyl-CoA + NADH (R04739, EC 1.1.1.35). Catalysed by 3-hydroxyacyl-CoA dehydrogenase / enoyl-CoA hydratase / 3-hydroxybutyryl-CoA epimerase: Q1W73_16325.
* 2-trans-Dodecenoyl-CoA <=> (S)-3-Hydroxydodecanoyl-CoA. (S)-3-Hydroxydodecanoyl-CoA <=> 2-trans-Dodecenoyl-CoA + H2O (R04170, EC 4.2.1.17). Catalysed by 3-hydroxyacyl-CoA dehydrogenase / enoyl-CoA hydratase / 3-hydroxybutyryl-CoA epimerase: Q1W73_16325.
* (S)-3-Hydroxydodecanoyl-CoA <=> 3-Oxododecanoyl-CoA. (S)-3-Hydroxydodecanoyl-CoA + NAD+ <=> 3-Oxododecanoyl-CoA + NADH + H+ (R04741, EC 1.1.1.35). Catalysed by 3-hydroxyacyl-CoA dehydrogenase / enoyl-CoA hydratase / 3-hydroxybutyryl-CoA epimerase: Q1W73_16325.
* trans-Dec-2-enoyl-CoA <=> (S)-Hydroxydecanoyl-CoA. (S)-Hydroxydecanoyl-CoA <=> trans-Dec-2-enoyl-CoA + H2O (R04744, EC 4.2.1.17). Catalysed by 3-hydroxyacyl-CoA dehydrogenase / enoyl-CoA hydratase / 3-hydroxybutyryl-CoA epimerase: Q1W73_16325.
* trans-Oct-2-enoyl-CoA <=> (S)-3-Hydroxyoctanoyl-CoA. (S)-3-Hydroxyoctanoyl-CoA <=> trans-Oct-2-enoyl-CoA + H2O (R04746, EC 4.2.1.17). Catalysed by 3-hydroxyacyl-CoA dehydrogenase / enoyl-CoA hydratase / 3-hydroxybutyryl-CoA epimerase: Q1W73_16325.
* (S)-3-Hydroxyoctanoyl-CoA <=> 3-Oxooctanoyl-CoA. (S)-3-Hydroxyoctanoyl-CoA + NAD+ <=> 3-Oxooctanoyl-CoA + NADH + H+ (R04745, EC 1.1.1.35). Catalysed by 3-hydroxyacyl-CoA dehydrogenase / enoyl-CoA hydratase / 3-hydroxybutyryl-CoA epimerase: Q1W73_16325.
* trans-Hex-2-enoyl-CoA <=> (S)-Hydroxyhexanoyl-CoA. (S)-Hydroxyhexanoyl-CoA <=> trans-Hex-2-enoyl-CoA + H2O (R04749, EC 4.2.1.17). Catalysed by 3-hydroxyacyl-CoA dehydrogenase / enoyl-CoA hydratase / 3-hydroxybutyryl-CoA epimerase: Q1W73_16325.
* (S)-Hydroxyhexanoyl-CoA <=> 3-Oxohexanoyl-CoA. (S)-Hydroxyhexanoyl-CoA + NAD+ <=> 3-Oxohexanoyl-CoA + NADH + H+ (R04748, EC 1.1.1.35). Catalysed by 3-hydroxyacyl-CoA dehydrogenase / enoyl-CoA hydratase / 3-hydroxybutyryl-CoA epimerase: Q1W73_16325.
* 3-Oxohexanoyl-CoA <=> Butanoyl-CoA + Acetyl-CoA. Acetyl-CoA + Butanoyl-CoA <=> CoA + 3-Oxohexanoyl-CoA (R01177, EC 2.3.1.9). Catalysed by acetyl-CoA C-acetyltransferase: Q1W73_09335, Q1W73_16330.
* 3-Hydroxypropionyl-CoA <=> Propenoyl-CoA. 3-Hydroxypropionyl-CoA <=> Propenoyl-CoA + H2O (R03045, EC 4.2.1.17). Catalysed by 3-hydroxyacyl-CoA dehydrogenase / enoyl-CoA hydratase / 3-hydroxybutyryl-CoA epimerase: Q1W73_16325.
* 2-Hydroxy-2,4-pentadienoate <=> 4-Hydroxy-2-oxopentanoate. 2-Hydroxy-2,4-pentadienoate + H2O <=> 4-Hydroxy-2-oxopentanoate (R02601, EC 4.2.1.80). Catalysed by 2-keto-4-pentenoate hydratase: Q1W73_03640.
* Phosphoenolpyruvate <=> Oxaloacetate. Orthophosphate + Oxaloacetate <=> H2O + Phosphoenolpyruvate + CO2 (R00345, EC 4.1.1.31). Catalysed by phosphoenolpyruvate carboxylase: ppc (Q1W73_01485).
* Acetoacetyl-CoA <=> (R)-3-Hydroxybutanoyl-CoA. (R)-3-Hydroxybutanoyl-CoA + NADP+ <=> Acetoacetyl-CoA + NADPH + H+ (R01977, EC 1.1.1.36). Catalysed by acetoacetyl-CoA reductase: phbB (Q1W73_09340).
* 2-Oxoglutarate <=> L-Glutamate. L-Glutamate + NADP+ + H2O <=> 2-Oxoglutarate + Ammonia + NADPH + H+ (R00248, EC 1.4.1.13). Catalysed by glutamate synthase (NADPH) large chain: gltB (Q1W73_03810); glutamate synthase (NADPH) small chain: Q1W73_03815.
* 5'-Methylthioadenosine <=> S-Methyl-5-thio-D-ribose 1-phosphate. 5'-Methylthioadenosine + Orthophosphate <=> Adenine + S-Methyl-5-thio-D-ribose 1-phosphate (R01402, EC 2.4.2.28). Catalysed by 5'-methylthioadenosine phosphorylase: mtnP (Q1W73_05190); purine-nucleoside/S-methyl-5'-thioadenosine phosphorylase / adenosine deaminase: pgeF.
* 4-Methylthio-2-oxobutanoic acid <=> L-Methionine. 4-Methylthio-2-oxobutanoic acid + L-Glutamate <=> L-Methionine + 2-Oxoglutarate (R07396, EC 2.6.1.57). Catalysed by aromatic-amino-acid transaminase: Q1W73_14905.
* Geranylgeranyl diphosphate <=> Prephytoene diphosphate. 2 Geranylgeranyl diphosphate <=> Diphosphate + Prephytoene diphosphate (R02065, EC 2.5.1.32). Catalysed by 15-cis-phytoene synthase: Q1W73_14465.

Name of this pathway: Metabolic pathways - Asticcacaulis sp. ZE23SCel15
KEGG pathway asti01100
